AGORA2 Enterococcus faecium 9730219 1: Arginine and proline metabolism
Organism: Enterococcus faecium 9730219 1
11 reactions and 11 genes.

1. 5-deoxyadenosine nuclosidase (5DOAN)
   5-Deoxyadenosine + H2O -> 5-deoxyribose + Adenine  (cytosol)

2. Arginine deiminase (ARGDA), EC 3.5.3.6
   L-arginine + H2O -> L-citrulline + Ammonium  (cytosol)
   Genes: SG7_RS05525

3. Carbamate kinase (CBMKr), EC 2.7.2.2
   ATP + CO2 + Ammonium <-> ADP + Carbamoyl phosphate + 2 H+  (cytosol)
   Genes: SG7_RS05535

4. L-Erythro-4-Hydroxyglutamate:2-Oxoglutarate Aminotransferase (EHGLAT), EC 2.6.1.1
   2-Oxoglutarate + erythro-4-hydroxy-L-glutamate(1-) -> 4-hydroxy-2-oxoglutarate(2-) + L-glutamate  (cytosol)
   Genes: SG7_RS09455 or SG7_RS08740 or SG7_RS10375

5. glutamate 5-kinase (GLU5K), EC 2.7.2.11
   ATP + L-glutamate -> ADP + L-Glutamate 5-phosphate  (cytosol)
   Genes: 1157429.3.2480.peg

6. Glutamate-5-semialdehyde dehydrogenase, reversible (G5SDr), EC 1.2.1.41
   L-Glutamate 5-phosphate + H+ + NADPH <-> L-Glutamate 5-semialdehyde + NADP+ + phosphate  (cytosol)
   Genes: 1157429.3.2481.peg

7. ornithine transacetylase (ORNTAC), EC 2.3.1.35
   N(2)-acetyl-L-ornithine + L-glutamate <-> N-acetyl-L-glutamate(2-) + Ornithine  (cytosol)
   Genes: 1157429.3.1300_17.peg

8. ornithine cyclodeaminase (ORNCD), EC 4.3.1.12
   Ornithine -> Ammonium + L-proline  (cytosol)
   Genes: 1157429.3.1318.peg

9. L-ProlineNADP+ 5-oxidoreductase (P5CRyr), EC 1.5.1.2
   NADP+ + L-proline <-> 1-Pyrroline-5-carboxylate + 2 H+ + NADPH  (cytosol)
   Genes: SG7_RS13530

10. L-ProlineNAD+ 5-Oxidoreductase (PRO1x), EC 1.5.1.2, 1.5.99.8
   NAD+ + L-proline -> 1-Pyrroline-5-carboxylate + 2 H+ + NADH  (cytosol)
   Genes: SG7_RS13530

11. methylthioadenosine nucleosidase (MTAN), EC 3.2.2.16
   5-Methylthioadenosine + H2O -> 5-Methylthio-D-ribose + Adenine  (cytosol)
   Genes: SG7_RS10435 and SG7_RS10435